One subsystem of Rectum.out.p_ctg.gfa.seq.fa.len.circular.fa.160 (ParkinsonLab/ChickenGIT_modeling), a genome-scale metabolic model of an organism or community that the file does not name: 5 reactions and 2 genes.

1. D-glucose-6-phosphate aldose-ketose-isomerase, EC 5.3.1.9
   D-glucose-6-phosphate <-> D-fructose-6-phosphate  (cytosol)
   Genes: Rectum_out_p_ctg_gfa_seq_fa_len_circular_1222186_1220927

2. beta-D-Glucose 6-phosphate ketol-isomerase, EC 5.3.1.9
   beta-D-Glucose 6-phosphate <-> D-fructose-6-phosphate  (cytosol)
   Genes: Rectum_out_p_ctg_gfa_seq_fa_len_circular_1222186_1220927

3. D-Mannose 6-phosphate 1,6-phosphomutase, EC 5.4.2.8, 2.7.5.7
   D-mannose-6-phosphate <-> D-Mannose1-phosphate  (cytosol)
   Genes: Rectum_out_p_ctg_gfa_seq_fa_len_circular_1622263_1620590

4. alpha-D-Glucose 6-phosphate ketol-isomerase, EC 5.3.1.9
   D-glucose-6-phosphate <-> beta-D-Glucose 6-phosphate  (cytosol)
   Genes: Rectum_out_p_ctg_gfa_seq_fa_len_circular_1222186_1220927

5. alpha-D-Glucose 6-phosphate ketol-isomerase, EC 5.3.1.9
   6-O-phosphonato-alpha-D-glucopyranose <-> 6-O-phosphonato-beta-D-fructofuranose  (cytosol)
   Genes: Rectum_out_p_ctg_gfa_seq_fa_len_circular_1222186_1220927

Genes: Rectum_out_p_ctg_gfa_seq_fa_len_circular_1222186_1220927, Rectum_out_p_ctg_gfa_seq_fa_len_circular_1622263_1620590

Subsystem: GDP-mannose biosynthesis